Model Exported from COBRA Toolbox (hongzhonglu/yeast_GEM_multi_omics_analysis): Dipeptidases
Organism: Saccharomyces cerevisiae S288C
12 reactions and 3 genes.

reaction | equation | compartment | EC | gene rule | PMID
Methionine aminopeptidase 2 (MAP 2) (MetAP 2) (EC 3.4.11.18) (Peptidase M) | H2O + Met-Ala <-> L-methionine + L-alanine | cytoplasm | - | MAP2 or MAP1 | -
Vacuolar aminopeptidase 1 (EC 3.4.11.22) (Aminopeptidase yscI) (Leucine aminopeptidase IV) (LAPIV) (Lysosomal aminopeptidase III) (Polypeptidase) (Vacuolar aminopeptidase I) | H2O + Ala-Gly <-> L-alanine + L-glycine | cytoplasm | - | APE1 | -
Vacuolar aminopeptidase 1 (EC 3.4.11.22) (Aminopeptidase yscI) (Leucine aminopeptidase IV) (LAPIV) (Lysosomal aminopeptidase III) (Polypeptidase) (Vacuolar aminopeptidase I) | H2O + Ala-Leu <-> L-leucine + L-alanine | cytoplasm | - | APE1 | -
dipeptidase | H2O + Gly-Met -> L-methionine + L-glycine | cytoplasm | - | - | -
dipeptidase | H2O + Ala-Asp -> L-aspartate + L-alanine | cytoplasm | - | - | -
L-alanyl-gamma-L-glutamate peptidase | H2O + Ala-Glu -> L-glutamate + L-alanine | cytoplasm | - | - | -
cytosol nonspecific dipeptidase | H2O + Ala-Gln -> L-glutamine + L-alanine | cytoplasm | - | - | -
Cytosol non-specific dipeptidase | H2O + Ala-His -> L-histidine + L-alanine | cytoplasm | - | - | -
Cytosol non-specific dipeptidase | H2O + Ala-Thr -> L-alanine + L-threonine | cytoplasm | - | - | -
Cytosol non-specific dipeptidase | H2O + Gly-Asn -> L-asparagine + L-glycine | cytoplasm | - | - | -
Cytosol non-specific dipeptidase | H2O + Gly-Gln -> L-glutamine + L-glycine | cytoplasm | - | - | -
cytosol nonspecific dipeptidase | H2O + Gly-Glu -> L-glutamate + L-glycine | cytoplasm | - | - | -